One subsystem of bin47.mdl (vicru93/Community-scale-metabolic-modelling-in-AD), a genome-scale metabolic model of an organism or community that the file does not name: 4 reactions and 3 genes.
The model file names no subsystems; reactions are grouped by the subsystem or pathway that their identifiers have in BiGG, VMH, KEGG or MetaCyc, so a group may be only a fragment of its pathway.

reaction | equation | compartment | EC | gene rule | PMID
[c0] | ATP + L-Aspartate + [L-4-(L-arginin-2-N-yl)aspartate]3 → ADP + Phosphate + H+ + cyanophycin primer-L-aspartate | cytosol | 6.3.2.29 | bin47.fa_assembly.RAST.CDS.2433 | -
[c0] | ATP + L-Arginine + cyanophycin primer-L-aspartate ⇌ ADP + Phosphate + [L-4-(L-arginin-2-N-yl)aspartic acid]n | cytosol | 6.3.2.30 | bin47.fa_assembly.RAST.CDS.2433 | -
CphA (ambiguous) | ATP + L-Aspartate + [L-4-(L-arginin-2-N-yl)aspartic acid]n ⇌ ADP + Phosphate + Cyanophycin-aspartate | cytosol | 6.3.2.29 | bin47.fa_assembly.RAST.CDS.2433 | -
[c0] | H2O + [L-4-(L-arginin-2-N-yl)aspartic acid]n ⇌ (2S)-2-{[(3S)-3-azaniumyl-3-carboxylatopropanoyl]amino}-5-{[azaniumyl(imino)methyl]amino}pentanoate | cytosol | 3.4.15.6 | bin47.fa_assembly.RAST.CDS.2432_mRNA and bin47.fa_assembly.RAST.CDS.2432 | -

Genes: bin47.fa_assembly.RAST.CDS.2433, bin47.fa_assembly.RAST.CDS.2432_mRNA, bin47.fa_assembly.RAST.CDS.2432

Subsystem: cyanophycin metabolism